AGORA2 Rothia mucilaginosa DY 18: Starch and sucrose metabolism
Organism: Rothia mucilaginosa DY 18
12 reactions and 5 genes.

1. Maltodextrin glucosidase (dextrin) (DEXTRINASE), EC 3.2.1.20
   Dextrin + 5 H2O -> 6 D-glucose  (cytosol)
   Genes: g.2950.peg.1156 or g.2950.peg.1692

2. beta-fructofuranosidase (FFSD), EC 3.2.1.26
   H2O + Sucrose 6-phosphate -> D-Fructose + D-Glucose 6-phosphate  (cytosol)
   Genes: g.2950.peg.1504

3. 3 phospho D glyceroyl phosphate alpha D glucose 1 phosphate 6 phosphotransferase (G16BPS)
   3-Phospho-D-glyceroyl phosphate + D-Glucose 1-phosphate <-> 3-Phospho-D-glycerate + Alpha-D-Glucose 1,6-bisphosphate  (cytosol)
   Genes: g.2950.peg.1062

4. Isomaltose 6-alpha-D-glucanohydrolase (ISOMALT), EC 3.2.1.10
   H2O + Isomaltose, Brachiose -> 2 D-glucose  (cytosol)
   Genes: g.2950.peg.1692 or g.2950.peg.1156

5. maltose-6-phosphate hydrolase (MALT6PH), EC 3.2.1.122
   H2O + Maltose 6-phosphate -> D-Glucose 6-phosphate + D-glucose  (cytosol)

6. Maltodextrin glucosidase (maltoheptaose) (MLTG5), EC 3.2.1.1
   H2O + maltoheptaose -> D-glucose + Maltohexaose  (cytosol)
   Genes: g.2950.peg.1692 or g.2950.peg.1156

7. Maltodextrin glucosidase (maltohexaose) (MLTG4), EC 3.2.1.1
   H2O + Maltohexaose -> D-glucose + maltopentaose  (cytosol)
   Genes: g.2950.peg.1692 or g.2950.peg.1156

8. Maltodextrin glucosidase (maltopentaose) (MLTG3), EC 3.2.1.1
   H2O + maltopentaose -> D-glucose + Maltotetraose  (cytosol)
   Genes: g.2950.peg.1692 or g.2950.peg.1156

9. Maltodextrin glucosidase (maltotetraose) (MLTG2), EC 3.2.1.1
   H2O + Maltotetraose -> D-glucose + maltotriose  (cytosol)
   Genes: g.2950.peg.1692 or g.2950.peg.1156

10. Maltodextrin Glucosidase (Maltotriose) (MLTG1), EC 3.2.1.20
   H2O + maltotriose -> D-glucose + Maltose  (cytosol)
   Genes: g.2950.peg.1692 or g.2950.peg.1156

11. Alpha-Glucosidase (MALT), EC 3.2.1.20
   H2O + Maltose -> 2 D-glucose  (cytosol)
   Genes: g.2950.peg.1156 or g.2950.peg.1692

12. trehalose-6-phosphate hydrolase (TRE6PH), EC 3.2.1.93
   H2O + alpha,alpha-Trehalose 6-phosphate -> D-Glucose 6-phosphate + D-glucose  (cytosol)
   Genes: g.2950.peg.442